# Purine metabolism - Serratia plymuthica S13
KEGG pathway sry00230
Organism: Serratia plymuthica S13 (Prokaryotes > Bacteria > Enterobacteria > Serratia)
The steps and any description are KEGG's general ones. This genome's genes are matched to them by orthology.
Class: Metabolism > Nucleotide metabolism

De novo purine biosynthesis, PRPP + glutamine => IMP (module M00048, complete in this genome):
1. 5-Phospho-alpha-D-ribose 1-diphosphate + L-Glutamine => 5-Phosphoribosylamine. 5-Phosphoribosylamine + Diphosphate + L-Glutamate <=> L-Glutamine + 5-Phospho-alpha-D-ribose 1-diphosphate + H2O (R01072, EC 2.4.2.14). Catalysed by amidophosphoribosyltransferase: M621_17645.
2. 5-Phosphoribosylamine => 5'-Phosphoribosylglycinamide. ATP + 5-Phosphoribosylamine + Glycine <=> ADP + Orthophosphate + 5'-Phosphoribosylglycinamide (R04144, EC 6.3.4.13). Catalysed by phosphoribosylamine---glycine ligase: M621_01285.
3. 5'-Phosphoribosylglycinamide => 5'-Phosphoribosyl-N-formylglycinamide. 10-Formyltetrahydrofolate + 5'-Phosphoribosylglycinamide <=> Tetrahydrofolate + 5'-Phosphoribosyl-N-formylglycinamide (R04325, EC 2.1.2.2). Catalysed by phosphoribosylglycinamide formyltransferase 1: purN (M621_18780). Alternatively: Formate + ATP + 5'-Phosphoribosylglycinamide <=> ADP + Orthophosphate + 5'-Phosphoribosyl-N-formylglycinamide (R06974, EC 6.3.1.21). Catalysed by phosphoribosylglycinamide formyltransferase 2: M621_14435.
4. 5'-Phosphoribosyl-N-formylglycinamide => 2-(Formamido)-N1-(5'-phosphoribosyl)acetamidine. ATP + 5'-Phosphoribosyl-N-formylglycinamide + L-Glutamine + H2O <=> ADP + Orthophosphate + 2-(Formamido)-N1-(5'-phosphoribosyl)acetamidine + L-Glutamate (R04463, EC 6.3.5.3). Catalysed by phosphoribosylformylglycinamidine synthase: M621_19390.
5. 2-(Formamido)-N1-(5'-phosphoribosyl)acetamidine => Aminoimidazole ribotide. ATP + 2-(Formamido)-N1-(5'-phosphoribosyl)acetamidine <=> ADP + Orthophosphate + Aminoimidazole ribotide (R04208, EC 6.3.3.1). Catalysed by phosphoribosylformylglycinamidine cyclo-ligase: M621_18775.
6. Aminoimidazole ribotide => 5-Carboxyamino-1-(5-phospho-D-ribosyl)imidazole. ATP + Aminoimidazole ribotide + HCO3- <=> ADP + Orthophosphate + 5-Carboxyamino-1-(5-phospho-D-ribosyl)imidazole (R07404, EC 6.3.4.18). Catalysed by 5-(carboxyamino)imidazole ribonucleotide synthase: M621_05610.
7. 5-Carboxyamino-1-(5-phospho-D-ribosyl)imidazole <=> 1-(5-Phospho-D-ribosyl)-5-amino-4-imidazolecarboxylate (R07405, EC 5.4.99.18). Catalysed by 5-(carboxyamino)imidazole ribonucleotide mutase: purE (M621_05615).
8. 1-(5-Phospho-D-ribosyl)-5-amino-4-imidazolecarboxylate <=> 1-(5'-Phosphoribosyl)-5-amino-4-(N-succinocarboxamide)-imidazole. ATP + 1-(5-Phospho-D-ribosyl)-5-amino-4-imidazolecarboxylate + L-Aspartate <=> ADP + Orthophosphate + 1-(5'-Phosphoribosyl)-5-amino-4-(N-succinocarboxamide)-imidazole (R04591, EC 6.3.2.6). Catalysed by phosphoribosylaminoimidazole-succinocarboxamide synthase: M621_18620.
9. 1-(5'-Phosphoribosyl)-5-amino-4-(N-succinocarboxamide)-imidazole <=> 1-(5'-Phosphoribosyl)-5-amino-4-imidazolecarboxamide. 1-(5'-Phosphoribosyl)-5-amino-4-(N-succinocarboxamide)-imidazole <=> Fumarate + 1-(5'-Phosphoribosyl)-5-amino-4-imidazolecarboxamide (R04559, EC 4.3.2.2). Catalysed by adenylosuccinate lyase: M621_10195.
10. 1-(5'-Phosphoribosyl)-5-amino-4-imidazolecarboxamide => 1-(5'-Phosphoribosyl)-5-formamido-4-imidazolecarboxamide. 10-Formyltetrahydrofolate + 1-(5'-Phosphoribosyl)-5-amino-4-imidazolecarboxamide <=> Tetrahydrofolate + 1-(5'-Phosphoribosyl)-5-formamido-4-imidazolecarboxamide (R04560, EC 2.1.2.3). Catalysed by phosphoribosylaminoimidazolecarboxamide formyltransferase / IMP cyclohydrolase: purH (M621_01290).
11. 1-(5'-Phosphoribosyl)-5-formamido-4-imidazolecarboxamide <=> IMP. IMP + H2O <=> 1-(5'-Phosphoribosyl)-5-formamido-4-imidazolecarboxamide (R01127, EC 3.5.4.10). Catalysed by phosphoribosylaminoimidazolecarboxamide formyltransferase / IMP cyclohydrolase: purH.

Adenine ribonucleotide degradation, AMP => Urate (module M00958, complete in this genome):
1. AMP => IMP. Reaction R00181. No gene is listed for this step.
2. IMP => Inosine. IMP + H2O <=> Inosine + Orthophosphate (R01126, EC 3.1.3.5, 3.1.3.-). Catalysed by 5'-nucleotidase: M621_06160; 5'/3'-nucleotidase: surE (M621_03630); 5'-nucleotidase / UDP-sugar diphosphatase: ushA (M621_05450); GMP/IMP 5'-nucleotidase: M621_24050.
3. From the substrate of step 1: AMP => Adenosine. AMP + H2O <=> Adenosine + Orthophosphate (R00183, EC 3.1.3.5). Catalysed by 5'-nucleotidase: M621_06160; 5'/3'-nucleotidase: surE; 5'-nucleotidase / UDP-sugar diphosphatase: ushA.
4. Adenosine => Inosine. Adenosine + H2O <=> Inosine + Ammonia (R01560, EC 3.5.4.4). Catalysed by adenosine deaminase: M621_11425; purine-nucleoside/S-methyl-5'-thioadenosine phosphorylase / adenosine deaminase: M621_04080.
5. Inosine <=> Hypoxanthine. Inosine + Orthophosphate <=> Hypoxanthine + alpha-D-Ribose 1-phosphate (R01863, EC 2.4.2.1). Catalysed by purine-nucleoside phosphorylase: deoD (M621_02835); purine-nucleoside/S-methyl-5'-thioadenosine phosphorylase / adenosine deaminase: M621_04080; purine/pyrimidine-nucleoside phosphorylase: M621_04805.
6. Hypoxanthine => Xanthine. Hypoxanthine + NAD+ + H2O <=> Xanthine + NADH + H+ (R01768, EC 1.17.1.4). Catalysed by xanthine dehydrogenase small subunit: M621_11660; xanthine dehydrogenase large subunit: M621_11665.
7. Xanthine => Urate. Xanthine + NAD+ + H2O <=> Urate + NADH + H+ (R02103, EC 1.17.1.4). Catalysed by xanthine dehydrogenase small subunit: M621_11660; xanthine dehydrogenase large subunit: M621_11665.

Guanine ribonucleotide biosynthesis, IMP => GDP,GTP (module M00050, complete in this genome):
1. IMP => Xanthosine 5'-phosphate. IMP + NAD+ + H2O <=> Xanthosine 5'-phosphate + NADH + H+ (R01130, EC 1.1.1.205). Catalysed by IMP dehydrogenase: M621_19125.
2. Xanthosine 5'-phosphate => GMP. ATP + Xanthosine 5'-phosphate + Ammonia <=> AMP + Diphosphate + GMP (R01230, EC 6.3.5.2). Catalysed by GMP synthase (glutamine-hydrolysing): M621_13265, guaA (M621_19120), M621_22510. Alternatively: ATP + Xanthosine 5'-phosphate + L-Glutamine + H2O <=> AMP + Diphosphate + GMP + L-Glutamate (R01231, EC 6.3.5.2). Catalysed by GMP synthase (glutamine-hydrolysing): M621_13265, guaA, M621_22510.
3. GMP <=> GDP. ATP + GMP <=> ADP + GDP (R00332, EC 2.7.4.8). Catalysed by guanylate kinase: gmk (M621_25285).
4. GDP <=> GTP. ATP + GDP <=> ADP + GTP (R00330, EC 2.7.4.6). Catalysed by nucleoside-diphosphate kinase: M621_19210.

Adenine ribonucleotide biosynthesis, IMP => ADP,ATP (module M00049, complete in this genome):
1. IMP => N6-(1,2-Dicarboxyethyl)-AMP. GTP + IMP + L-Aspartate <=> GDP + Orthophosphate + N6-(1,2-Dicarboxyethyl)-AMP (R01135, EC 6.3.4.4). Catalysed by adenylosuccinate synthase: M621_01580.
2. N6-(1,2-Dicarboxyethyl)-AMP => AMP. N6-(1,2-Dicarboxyethyl)-AMP <=> Fumarate + AMP (R01083, EC 4.3.2.2). Catalysed by adenylosuccinate lyase: M621_10195.
3. AMP <=> ADP. ATP + AMP <=> 2 ADP (R00127, EC 2.7.4.3). Catalysed by adenylate kinase: adk (M621_05415).
4. ADP <=> ATP. ATP + NDP <=> ADP + Nucleoside triphosphate (R00331, EC 2.7.4.6). Catalysed by nucleoside-diphosphate kinase: M621_19210.

Deoxyribonucleotide biosynthesis, ADP/GDP/CDP/UDP => dATP/dGTP/dCTP/dUTP (module M00053, complete in this genome):
1. ADP => dADP. dADP + Thioredoxin disulfide + H2O <=> Thioredoxin + ADP (R02017, EC 1.17.4.1). Catalysed by ribonucleoside-diphosphate reductase alpha chain: M621_17355, M621_19850; ribonucleoside-diphosphate reductase beta chain: M621_17360, M621_19855.
2. dADP <=> dATP. ATP + dADP <=> ADP + dATP (R01137, EC 2.7.4.6). Catalysed by nucleoside-diphosphate kinase: M621_19210.
3. New starting compound: GDP => dGDP. dGDP + Thioredoxin disulfide + H2O <=> GDP + Thioredoxin (R02019, EC 1.17.4.1). Catalysed by ribonucleoside-diphosphate reductase alpha chain: M621_17355, M621_19850; ribonucleoside-diphosphate reductase beta chain: M621_17360, M621_19855.
4. dGDP <=> dGTP. ATP + dGDP <=> ADP + dGTP (R01857, EC 2.7.4.6). Catalysed by nucleoside-diphosphate kinase: M621_19210.
5. New starting compound: CDP => dCDP. dCDP + Thioredoxin disulfide + H2O <=> Thioredoxin + CDP (R02024, EC 1.17.4.1). Catalysed by ribonucleoside-diphosphate reductase alpha chain: M621_17355, M621_19850; ribonucleoside-diphosphate reductase beta chain: M621_17360, M621_19855.
6. dCDP => dCTP. ATP + dCDP <=> ADP + dCTP (R02326, EC 2.7.4.6). Catalysed by nucleoside-diphosphate kinase: M621_19210.
7. New starting compound: UDP => dUDP. dUDP + Thioredoxin disulfide + H2O <=> Thioredoxin + UDP (R02018, EC 1.17.4.1). Catalysed by ribonucleoside-diphosphate reductase alpha chain: M621_17355, M621_19850; ribonucleoside-diphosphate reductase beta chain: M621_17360, M621_19855.
8. dUDP => dUTP. ATP + dUDP <=> ADP + dUTP (R02331, EC 2.7.4.6). Catalysed by nucleoside-diphosphate kinase: M621_19210.

Guanine ribonucleotide degradation, GMP => Urate (module M00959, complete in this genome):
1. GMP => Guanosine. GMP + H2O <=> Guanosine + Orthophosphate (R01227, EC 3.1.3.5, 3.1.3.-). Catalysed by 5'-nucleotidase: M621_06160; 5'/3'-nucleotidase: surE; 5'-nucleotidase / UDP-sugar diphosphatase: ushA; GMP/IMP 5'-nucleotidase: M621_24050.
2. Guanosine <=> Guanine. Guanosine + Orthophosphate <=> Guanine + alpha-D-Ribose 1-phosphate (R02147, EC 2.4.2.1). Catalysed by purine-nucleoside phosphorylase: deoD; purine-nucleoside/S-methyl-5'-thioadenosine phosphorylase / adenosine deaminase: M621_04080; purine/pyrimidine-nucleoside phosphorylase: M621_04805.
3. Guanine => Xanthine. Guanine + H2O <=> Xanthine + Ammonia (R01676, EC 3.5.4.3). Catalysed by guanine deaminase: M621_11655.
4. Xanthine => Urate. Reaction R02103 (M621_11660, M621_11665), as in step 7 of module M00958.

Purine degradation, xanthine => urea (module M00546, partly present):
1. Xanthine => Urate. Reaction R02103 (M621_11660, M621_11665), as in step 7 of module M00958.
2. Urate => 5-Hydroxyisourate. Urate + NADH + H+ + Oxygen <=> 5-Hydroxyisourate + NAD+ + H2O (R09514, EC 1.14.13.113). Catalysed by FAD-dependent urate hydroxylase: M621_11770.
3. 5-Hydroxyisourate => 5-Hydroxy-2-oxo-4-ureido-2,5-dihydro-1H-imidazole-5-carboxylate. 5-Hydroxyisourate + H2O <=> 5-Hydroxy-2-oxo-4-ureido-2,5-dihydro-1H-imidazole-5-carboxylate (R06601, EC 3.5.2.17). Catalysed by 5-hydroxyisourate hydrolase: M621_04370.
4. 5-Hydroxy-2-oxo-4-ureido-2,5-dihydro-1H-imidazole-5-carboxylate => (S)-Allantoin. 5-Hydroxy-2-oxo-4-ureido-2,5-dihydro-1H-imidazole-5-carboxylate <=> (S)-Allantoin + CO2 (R06604, EC 4.1.1.97). Catalysed by 2-oxo-4-hydroxy-4-carboxy-5-ureidoimidazoline decarboxylase: M621_04365.
5. (S)-Allantoin <=> Allantoate. (S)-Allantoin + H2O <=> Allantoate (R02425, EC 3.5.2.5). Catalysed by allantoinase: M621_04265.
6. Allantoate <=> Urea. Reaction R02422. No gene is listed for this step.

Further reactions:
* D-Ribose 5-phosphate => 5-Phospho-alpha-D-ribose 1-diphosphate. ATP + D-Ribose 5-phosphate <=> AMP + 5-Phospho-alpha-D-ribose 1-diphosphate (R01049, EC 2.7.6.1). Catalysed by ribose-phosphate pyrophosphokinase: M621_10025.
* 1-(5'-Phosphoribosyl)-5-amino-4-imidazolecarboxamide <=> 5-Amino-4-imidazolecarboxyamide. 1-(5'-Phosphoribosyl)-5-amino-4-imidazolecarboxamide + Diphosphate <=> 5-Amino-4-imidazolecarboxyamide + 5-Phospho-alpha-D-ribose 1-diphosphate (R04378, EC 2.4.2.7). Catalysed by adenine phosphoribosyltransferase: M621_05390.
* AMP => Adenine. AMP + H2O <=> Adenine + D-Ribose 5-phosphate (R00182, EC 3.2.2.4). Catalysed by AMP nucleosidase: M621_16080; pyrimidine/purine-5'-nucleotide nucleosidase: M621_20230.
* Hypoxanthine => IMP. IMP + Diphosphate <=> Hypoxanthine + 5-Phospho-alpha-D-ribose 1-diphosphate (R01132, EC 2.4.2.8). Catalysed by hypoxanthine phosphoribosyltransferase: M621_21215.
* Adenine <=> Deoxyadenosine. Deoxyadenosine + Orthophosphate <=> Adenine + 2-Deoxy-D-ribose 1-phosphate (R02557, EC 2.4.2.1). Catalysed by purine-nucleoside phosphorylase: deoD.
* dAMP <=> dADP. ATP + dAMP <=> ADP + dADP (R01547, EC 2.7.4.3). Catalysed by adenylate kinase: adk.
* dAMP <=> Deoxyadenosine. dAMP + H2O <=> Deoxyadenosine + Orthophosphate (R02088, EC 3.1.3.5, 3.1.3.89). Catalysed by 5'-nucleotidase: M621_06160; 5'/3'-nucleotidase: surE; 5'-deoxynucleotidase: M621_17560; 5'-nucleotidase / UDP-sugar diphosphatase: ushA.
* Deoxyadenosine => Deoxyinosine. Deoxyadenosine + H2O <=> Deoxyinosine + Ammonia (R02556, EC 3.5.4.4). Catalysed by adenosine deaminase: M621_11425.
* Deoxyinosine <=> Hypoxanthine. Deoxyinosine + Orthophosphate <=> Hypoxanthine + 2-Deoxy-D-ribose 1-phosphate (R02748, EC 2.4.2.1). Catalysed by purine-nucleoside phosphorylase: deoD.
* AMP <=> Adenine. AMP + Diphosphate <=> Adenine + 5-Phospho-alpha-D-ribose 1-diphosphate (R00190, EC 2.4.2.7). Catalysed by adenine phosphoribosyltransferase: M621_05390.
* Inosine <=> IMP. ATP + Inosine <=> ADP + IMP (R01131, EC 2.7.1.73). Catalysed by inosine kinase: M621_05425.
* Inosine => Hypoxanthine. Inosine + H2O <=> Hypoxanthine + D-Ribose (R01770, EC 3.2.2.2). Catalysed by inosine/uridine nucleosidase: rihB (M621_22915).
* Adenosine <=> Adenine. Adenosine + Orthophosphate <=> Adenine + alpha-D-Ribose 1-phosphate (R01561, EC 2.4.2.1). Catalysed by purine-nucleoside phosphorylase: deoD; purine-nucleoside/S-methyl-5'-thioadenosine phosphorylase / adenosine deaminase: M621_04080; purine/pyrimidine-nucleoside phosphorylase: M621_04805.
* Xanthine => Xanthosine 5'-phosphate. Xanthosine 5'-phosphate + Diphosphate <=> Xanthine + 5-Phospho-alpha-D-ribose 1-diphosphate (R02142, EC 2.4.2.22, 2.4.2.8). Catalysed by hypoxanthine phosphoribosyltransferase: M621_21215; xanthine phosphoribosyltransferase: M621_04500.
* Xanthosine 5'-phosphate => Xanthosine. Xanthosine 5'-phosphate + H2O <=> Xanthosine + Orthophosphate (R02719, EC 3.1.3.5). Catalysed by 5'-nucleotidase: M621_06160; 5'/3'-nucleotidase: surE; 5'-nucleotidase / UDP-sugar diphosphatase: ushA.
* Xanthosine <=> Xanthine. Xanthosine + Orthophosphate <=> Xanthine + alpha-D-Ribose 1-phosphate (R02297, EC 2.4.2.1). Catalysed by purine-nucleoside phosphorylase: deoD; purine/pyrimidine-nucleoside phosphorylase: M621_04805.
* (S)-Allantoin <=> (R)(-)-Allantoin (R03925, EC 5.1.99.3). Catalysed by allantoin racemase: M621_04260.
* Allantoate => (S)-Ureidoglycine. Allantoate + H2O <=> (S)-Ureidoglycine + Ammonia + CO2 (R02423, EC 3.5.3.9). Catalysed by allantoate deiminase: M621_04360, M621_05535.
* (S)-Ureidoglycine => (S)-Ureidoglycolate. (S)-Ureidoglycine + H2O <=> (S)-Ureidoglycolate + Ammonia (R05554, EC 3.5.3.26). Catalysed by (S)-ureidoglycine aminohydrolase: M621_05525.
* (S)-Ureidoglycolate <=> Urea + Glyoxylate. (S)-Ureidoglycolate <=> Glyoxylate + Urea (R00776, EC 4.3.2.3). Catalysed by ureidoglycolate lyase: M621_05490.
* (S)-Ureidoglycolate => Oxalureate. (S)-Ureidoglycolate + NAD+ <=> Oxalureate + NADH + H+ (R02935, EC 1.1.1.350). Catalysed by ureidoglycolate dehydrogenase (NAD+): M621_05540.
* Oxalureate => Oxamate + Carbamoyl phosphate. Carbamoyl phosphate + Oxamate <=> Orthophosphate + Oxalureate (R02937, EC 2.1.3.5). Catalysed by oxamate carbamoyltransferase: M621_04315; oxamate carbamoyltransferase subunit AllF: M621_05545; oxamate carbamoyltransferase subunit AllG: M621_05550; oxamate carbamoyltransferase subunit AllH: M621_05560.
* Carbamoyl phosphate => HCO3- + Ammonia. ATP + Ammonia + HCO3- <=> ADP + Carbamoyl phosphate + H2O (R00150, EC 2.7.2.2). Catalysed by carbamate kinase: M621_05565.
* Oxamate => Oxalate + Ammonia. Oxamate + H2O <=> Oxalate + Ammonia (R11617, EC 3.5.1.126). Catalysed by oxamate amidohydrolase: M621_04325.
* (S)-Ureidoglycolate => Oxalureate. (S)-Ureidoglycolate + NADP+ <=> Oxalureate + NADPH + H+ (R02936, EC 1.1.1.154). Catalysed by ureidoglycolate dehydrogenase (NAD+): M621_05540.
* (S)-Ureidoglycine => Glycine + Oxalureate. (S)-Ureidoglycine + Glyoxylate <=> Glycine + Oxalureate (R10908, EC 2.6.1.112). Catalysed by (S)-ureidoglycine---glyoxylate transaminase: M621_04355.
* P1,P4-Bis(5'-adenosyl)tetraphosphate => ADP. P1,P4-Bis(5'-adenosyl)tetraphosphate + H2O <=> 2 ADP (R00125, EC 3.6.1.41). Catalysed by bis(5'-nucleosyl)-tetraphosphatase (symmetrical): apaH (M621_03100).
* ATP => AMP. ATP + H2O <=> AMP + Diphosphate (R00087, EC 3.6.1.9). Catalysed by nucleoside triphosphate diphosphatase: mazG (M621_03490).
* ATP => 3',5'-Cyclic AMP. ATP <=> 3',5'-Cyclic AMP + Diphosphate (R00089, EC 4.6.1.1). Catalysed by adenylate cyclase, class 1: cyaA (M621_00695).
* 3',5'-Cyclic AMP => AMP. 3',5'-Cyclic AMP + H2O <=> AMP (R00191, EC 3.1.4.17, 3.1.4.53). Catalysed by 3',5'-cyclic-nucleotide phosphodiesterase: M621_06305; 3',5'-cyclic-AMP phosphodiesterase: M621_22250.
* ATP => dATP. ATP + Formate <=> dATP + CO2 + H2O (R11634, EC 1.1.98.6). Catalysed by ribonucleoside-triphosphate reductase (formate): M621_02060.
* GMP => IMP. IMP + Ammonia + NADP+ <=> GMP + NADPH + H+ (R01134, EC 1.7.1.7). Catalysed by GMP reductase: M621_03365.
* GMP <=> Guanosine. ATP + Guanosine <=> ADP + GMP (R01228, EC 2.7.1.73). Catalysed by inosine kinase: M621_05425.
* Guanine => GMP. GMP + Diphosphate <=> Guanine + 5-Phospho-alpha-D-ribose 1-diphosphate (R01229, EC 2.4.2.22, 2.4.2.8). Catalysed by hypoxanthine phosphoribosyltransferase: M621_21215; xanthine phosphoribosyltransferase: M621_04500.
* dGTP => dGMP. dGTP + H2O <=> dGMP + Diphosphate (R01855, EC 3.6.1.-). Catalysed by XTP/dITP diphosphohydrolase: M621_21380.
* dGMP <=> Deoxyguanosine. dGMP + H2O <=> Deoxyguanosine + Orthophosphate (R01968, EC 3.1.3.5, 3.1.3.89). Catalysed by 5'-nucleotidase: M621_06160; 5'/3'-nucleotidase: surE; 5'-deoxynucleotidase: M621_17560; 5'-nucleotidase / UDP-sugar diphosphatase: ushA.
* dGMP <=> dGDP. ATP + dGMP <=> ADP + dGDP (R02090, EC 2.7.4.8). Catalysed by guanylate kinase: gmk.
* N6-Succino-2-amino-2'-deoxyadenylate => dZMP. N6-Succino-2-amino-2'-deoxyadenylate <=> dZMP + Fumarate (R12851, EC 4.3.2.2). Catalysed by adenylosuccinate lyase: M621_10195.
* dZMP => dZDP. dZMP + ATP <=> dZDP + ADP (R12852, EC 2.7.4.8). Catalysed by guanylate kinase: gmk.
* dZDP => dZTP. dZDP + ATP <=> dZTP + ADP (R12853, EC 2.7.4.6). Catalysed by nucleoside-diphosphate kinase: M621_19210.
* Deoxyguanosine <=> Guanine. Deoxyguanosine + Orthophosphate <=> Guanine + 2-Deoxy-D-ribose 1-phosphate (R01969, EC 2.4.2.1). Catalysed by purine-nucleoside phosphorylase: deoD.
* dGTP => Deoxyguanosine. dGTP + H2O <=> Deoxyguanosine + Triphosphate (R01856, EC 3.1.5.1). Catalysed by dGTPase: dgt (M621_03430).
* GTP => GMP. GTP + H2O <=> GMP + Diphosphate (R00426, EC 3.6.1.9). Catalysed by nucleoside triphosphate diphosphatase: mazG.
* GTP => Guanosine 3'-diphosphate 5'-triphosphate. ATP + GTP <=> AMP + Guanosine 3'-diphosphate 5'-triphosphate (R00429, EC 2.7.6.5). Catalysed by GTP pyrophosphokinase: relA (M621_03485); GTP diphosphokinase / guanosine-3',5'-bis(diphosphate) 3'-diphosphatase: M621_25295.
* Guanosine 3'-diphosphate 5'-triphosphate <=> Guanosine 3',5'-bis(diphosphate). Guanosine 3'-diphosphate 5'-triphosphate + H2O <=> Guanosine 3',5'-bis(diphosphate) + Orthophosphate (R03409, EC 3.6.1.11, 3.6.1.40). Catalysed by exopolyphosphatase / guanosine-5'-triphosphate,3'-diphosphate pyrophosphatase: M621_00565, M621_18835.
* Guanosine 3',5'-bis(diphosphate) <=> GDP. Guanosine 3',5'-bis(diphosphate) + H2O <=> GDP + Diphosphate (R00336, EC 3.1.7.2). Catalysed by GTP diphosphokinase / guanosine-3',5'-bis(diphosphate) 3'-diphosphatase: M621_25295.
* GTP => 3',5'-Cyclic GMP. GTP <=> 3',5'-Cyclic GMP + Diphosphate (R00434, EC 4.6.1.1). Catalysed by adenylate cyclase, class 1: cyaA.
* 3',5'-Cyclic GMP => GMP. 3',5'-Cyclic GMP + H2O <=> GMP (R01234, EC 3.1.4.17). Catalysed by 3',5'-cyclic-nucleotide phosphodiesterase: M621_06305.
* GTP => dGTP. GTP + Formate <=> dGTP + CO2 + H2O (R11633, EC 1.1.98.6). Catalysed by ribonucleoside-triphosphate reductase (formate): M621_02060.
* ITP => IDP. ITP + H2O <=> IDP + Orthophosphate (R00719, EC 3.6.1.73). Catalysed by inosine/xanthosine triphosphatase: yjjX (M621_02905).
* IDP <=> ITP. ATP + IDP <=> ADP + ITP (R00722, EC 2.7.4.6). Catalysed by nucleoside-diphosphate kinase: M621_19210.
* ITP => IMP. ITP + H2O <=> IMP + Diphosphate (R00720, EC 3.6.1.66). Catalysed by XTP/dITP diphosphohydrolase: M621_21380; nucleoside triphosphate diphosphatase: mazG.
* ADP-ribose => D-Ribose 5-phosphate. ADP-ribose + H2O <=> AMP + D-Ribose 5-phosphate (R01054, EC 3.6.1.13, 3.6.1.-). Catalysed by ADP-ribose diphosphatase: nudF (M621_22260); ADP compounds hydrolase: M621_24035.
* alpha-D-Ribose 1-phosphate <=> D-Ribose 5-phosphate (R01057, EC 5.4.2.2, 5.4.2.7). Catalysed by phosphoglucomutase: M621_06245; phosphopentomutase: M621_02830.
* XTP => Xanthosine 5'-phosphate. XTP + H2O <=> Xanthosine 5'-phosphate + Diphosphate (R02720, EC 3.6.1.66). Catalysed by XTP/dITP diphosphohydrolase: M621_21380.
* dIDP <=> dITP. ATP + dIDP <=> ADP + dITP (R03530, EC 2.7.4.6). Catalysed by nucleoside-diphosphate kinase: M621_19210.
* dITP => 2'-Deoxyinosine 5'-phosphate. dITP + H2O <=> 2'-Deoxyinosine 5'-phosphate + Diphosphate (R03531, EC 3.6.1.66). Catalysed by XTP/dITP diphosphohydrolase: M621_21380.
* 2',3'-Cyclic AMP => 3'-AMP. 2',3'-Cyclic AMP + H2O <=> 3'-AMP (R03537, EC 3.1.4.16). Catalysed by 2',3'-cyclic-nucleotide 2'-phosphodiesterase / 3'-nucleotidase: cpdB (M621_01670), M621_06395.
* 3'-AMP => Adenosine. 3'-AMP + H2O <=> Adenosine + Orthophosphate (R01562, EC 3.1.3.6). Catalysed by 2',3'-cyclic-nucleotide 2'-phosphodiesterase / 3'-nucleotidase: cpdB, M621_06395; 5'/3'-nucleotidase: surE.
* 2',3'-Cyclic GMP => Guanosine 3'-phosphate. 2',3'-Cyclic GMP + H2O <=> Guanosine 3'-phosphate (R05135, EC 3.1.4.16). Catalysed by 2',3'-cyclic-nucleotide 2'-phosphodiesterase / 3'-nucleotidase: cpdB, M621_06395.
* Guanosine 3'-phosphate => Guanosine. Guanosine 3'-phosphate + H2O <=> Guanosine + Orthophosphate (R02148, EC 3.1.3.6). Catalysed by 2',3'-cyclic-nucleotide 2'-phosphodiesterase / 3'-nucleotidase: cpdB, M621_06395; 5'/3'-nucleotidase: surE.
* Sulfate => Adenylyl sulfate. ATP + Sulfate <=> Diphosphate + Adenylyl sulfate (R00529, EC 2.7.7.4). Catalysed by sulfate adenylyltransferase subunit 1: cysN (M621_03580); sulfate adenylyltransferase subunit 2: M621_03575.
* Adenylyl sulfate => 3'-Phosphoadenylyl sulfate. ATP + Adenylyl sulfate <=> ADP + 3'-Phosphoadenylyl sulfate (R00509, EC 2.7.1.25). Catalysed by adenylylsulfate kinase: M621_03585.

Modules complete in this genome:
* De novo purine biosynthesis, PRPP + glutamine => IMP (M00048)
* Adenine ribonucleotide biosynthesis, IMP => ADP,ATP (M00049)
* Guanine ribonucleotide biosynthesis, IMP => GDP,GTP (M00050)
* Deoxyribonucleotide biosynthesis, ADP/GDP/CDP/UDP => dATP/dGTP/dCTP/dUTP (M00053)
* PRPP biosynthesis, ribose-5P => PRPP (M00005)
* Guanine ribonucleotide degradation, GMP => Urate (M00959)
* Adenine ribonucleotide degradation, AMP => Urate (M00958)
